One subsystem of SRR9206346.asm1 (Gibbons-Lab/2021_microbiome_course_data), a genome-scale metabolic model of an organism or community that the file does not name: 51 reactions and 35 genes.
The model file names no subsystems; reactions are grouped by the subsystem or pathway that their identifiers have in BiGG, VMH, KEGG or MetaCyc, so a group may be only a fragment of its pathway.

1. Calcium / sodium antiporter (1:1)
   Calcium [cytosol] + Sodium [periplasm] ⇌ Calcium [periplasm] + Sodium [cytosol]
   Genes: k141_24_58

2. Iron (II) transport via ABC system (periplasm)
   ATP [cytosol] + Fe2+ [periplasm] + H2O [cytosol] → ADP [cytosol] + Fe2+ [cytosol] + H+ [cytosol] + Phosphate [cytosol]
   Genes: k141_18_44 or (k141_43_112 and k141_49_143)

3. Ferroxidase, EC 1.16.3.1
   4 Fe2+ + 4 H+ + O2 → 4 Iron (Fe3+) + 2 H2O  (cytosol)
   Genes: k141_75_225

4. Iron (II) transport in via proton symport (periplasm)
   Fe2+ [periplasm] + H+ [periplasm] → Fe2+ [cytosol] + H+ [cytosol]
   Genes: k141_36_2

5. Iron (+2) transport in via permease (no H+)
   Fe2+ [periplasm] → Fe2+ [cytosol]
   Genes: k141_24_57

6. Iron transport from ferric-dicitrate via ABC system (periplasm)
   ATP [cytosol] + Fe(III)dicitrate [periplasm] + H2O [cytosol] → ADP [cytosol] + 2 Citrate [cytosol] + Iron (Fe3+) [cytosol] + H+ [cytosol] + Phosphate [cytosol]
   Genes: k141_59_298 or (k141_43_111 and k141_43_112)

7. Fe-enterobactin transport via ABC system (periplasm), EC 3.6.3.34
   ATP [cytosol] + Fe-enterobactin [periplasm] + H2O [cytosol] → ADP [cytosol] + Fe-enterobactin [cytosol] + H+ [cytosol] + Phosphate [cytosol]
   Genes: k141_43_111 and k141_43_112

8. Fe-enterobactin reduction (Fe(III)-unloading)
   2 Fe-enterobactin + Reduced FMN → 2 Enterochelin + 2 Fe2+ + FMN C17H19N4O9P + 2 H+  (cytosol)

9. Enterochelin transport (secretion periplasm)
   Enterochelin [periplasm] + H+ [periplasm] → Enterochelin [extracellular space] + H+ [cytosol]

10. Ferroxidase, EC 1.16.3.1
   4 Fe2+ + 4 H+ + O2 → 4 Iron (Fe3+) + 2 H2O  (periplasm)

11. Iron (III) transport via ABC system (periplasm to cytoplasm), EC 3.6.3.30
   ATP [cytosol] + Iron (Fe3+) [periplasm] + H2O [cytosol] → ADP [cytosol] + Iron (Fe3+) [cytosol] + H+ [cytosol] + Phosphate [cytosol]
   Genes: k141_49_46 or (k141_49_46 and k141_59_298)

12. Mercury (Hg+2) ABC transporter (periplasm)
   ATP [cytosol] + H2O [cytosol] + Mercury charged 2 [cytosol] → ADP [cytosol] + H+ [cytosol] + Mercury charged 2 [periplasm] + Phosphate [cytosol]
   Genes: k141_75_146 or k141_75_251

13. Magnesium (+2) transport in via diffusion
   Magnesium [periplasm] → Magnesium [cytosol]
   Genes: k141_14_157

14. Magnesium (Mg+2) ABC transporter (ubtake, periplasm), EC 3.6.3.2
   ATP [cytosol] + H2O [cytosol] + Magnesium [periplasm] → ADP [cytosol] + H+ [cytosol] + Magnesium [cytosol] + Phosphate [cytosol]
   Genes: k141_24_214 or k141_5_86

15. Nitrious oxide transport (diffusion)
   Nitrous oxide [periplasm] ⇌ Nitrous oxide [cytosol]
   Genes: none (spontaneous)

16. Sodium proton antiporter (H:NA is 2) (periplasm)
   2 H+ [periplasm] + Sodium [cytosol] → 2 H+ [cytosol] + Sodium [periplasm]
   Genes: k141_24_180

17. Sodium transport out via proton antiport (cytoplasm to periplasm)
   H+ [periplasm] + Sodium [cytosol] → H+ [cytosol] + Sodium [periplasm]
   Genes: k141_24_143 or k141_36_50

18. Ammonia reversible transport (periplasm)
   Ammonium [periplasm] ⇌ Ammonium [cytosol]
   Genes: none (spontaneous)

19. O2 transport via diffusion (periplasm)
   O2 [periplasm] ⇌ O2 [cytosol]
   Genes: none (spontaneous)

20. Phosphate reversible transport via symport (periplasm)
   H+ [periplasm] + Phosphate [periplasm] → H+ [cytosol] + Phosphate [cytosol]

21. Salmochelin S4 Fe III transport via ABC system periplasm
   ATP [cytosol] + H2O [cytosol] + Salmochelin-S4-Fe-III [periplasm] → ADP [cytosol] + H+ [cytosol] + Phosphate [cytosol] + Salmochelin-S4-Fe-III [cytosol]
   Genes: k141_43_111 and k141_43_112

22. Salmochelin S4 Fe III reduction Fe III unloading
   FADH2 + 2 Salmochelin-S4-Fe-III → FAD + 2 Fe2+ + 4 H+ + 2 Salmochelin-S4  (cytosol)

23. Salmochelin S4 transport secretion periplasm
   H+ [periplasm] + Salmochelin-S4 [periplasm] → H+ [cytosol] + Salmochelin-S4 [extracellular space]

24. Sulfate transport in via proton symport (periplasm to cytoplasm)
   H+ [periplasm] + Sulfate [periplasm] → H+ [cytosol] + Sulfate [cytosol]
   Genes: k141_36_37

25. Sulfate transport via ABC system (periplasm), EC 3.6.3.25
   ATP [cytosol] + H2O [cytosol] + Sulfate [periplasm] → ADP [cytosol] + H+ [cytosol] + Phosphate [cytosol] + Sulfate [cytosol]
   Genes: k141_57_28 or k141_72_202

26. Thiosulfate transport via ABC system (periplasm), EC 3.6.3.25
   ATP [cytosol] + H2O [cytosol] + Thiosulfate [periplasm] → ADP [cytosol] + H+ [cytosol] + Phosphate [cytosol] + Thiosulfate [cytosol]
   Genes: k141_57_28 or k141_72_202

27. Cadmium (Cd+2) ABC transporter (periplasm), EC 3.6.3.3, 3.6.3.46
   ATP [cytosol] + Cadmium [cytosol] + H2O [cytosol] → ADP [cytosol] + Cadmium [periplasm] + H+ [cytosol] + Phosphate [cytosol]
   Genes: k141_75_146 or k141_75_251

28. Cadmium (+2) transport in via permease (no H+)
   Cadmium [periplasm] → Cadmium [cytosol]
   Genes: k141_24_57

29. Cadmium (Cd+2) transport out via proton antiport (periplasm)
   Cadmium [cytosol] + H+ [periplasm] → Cadmium [periplasm] + H+ [cytosol]
   Genes: k141_75_310

30. Chloride transport out via proton antiport (2:1) (periplasm)
   2 Chloride [cytosol] + H+ [periplasm] → 2 Chloride [periplasm] + H+ [cytosol]
   Genes: k141_37_1

31. Chloride ion transport in via diffusion (periplasm)
   Chloride [periplasm] → Chloride [cytosol]
   Genes: k141_37_1

32. Cobalt (Co+2) ABC transporter (periplasm)
   ATP [cytosol] + Co2+ [cytosol] + H2O [cytosol] → ADP [cytosol] + Co2+ [periplasm] + H+ [cytosol] + Phosphate [cytosol]
   Genes: k141_37_70 or k141_75_146 or k141_75_251

33. Cobalt transport in via permease (no H+)
   Co2+ [periplasm] → Co2+ [cytosol]
   Genes: k141_14_157 or k141_24_57

34. Cobalt (Co+2) transport out via proton antiport (periplasm)
   Co2+ [cytosol] + H+ [periplasm] → Co2+ [periplasm] + H+ [cytosol]
   Genes: k141_75_310

35. Cobalt II transport via ABC system periplasm I
   ATP [cytosol] + Co2+ [periplasm] + H2O [cytosol] → ADP [cytosol] + Co2+ [cytosol] + H+ [cytosol] + Phosphate [cytosol]
   Genes: k141_37_70 or k141_75_256

36. Copper (Cu+2) ABC transporter (periplasm), EC 3.6.3.4
   ATP [cytosol] + Copper [cytosol] + H2O [cytosol] → ADP [cytosol] + Copper [periplasm] + H+ [cytosol] + Phosphate [cytosol]
   Genes: k141_75_146 or k141_75_251

37. Copper transport in via permease (no H+)
   Copper [periplasm] → Copper [cytosol]
   Genes: k141_24_57

38. Potassium ABC transporter (periplasm), EC 3.6.3.10, 3.6.3.12
   ATP [cytosol] + H2O [cytosol] + Potassium [periplasm] → ADP [cytosol] + H+ [cytosol] + Potassium [cytosol] + Phosphate [cytosol]
   Genes: (k141_75_146 and k141_75_147) or (k141_75_143 and k141_75_146 and k141_75_147) or (k141_75_145 and k141_75_146 and k141_75_147)

39. Potassium transport out via proton antiport (periplasm)
   H+ [periplasm] + Potassium [cytosol] → H+ [cytosol] + Potassium [periplasm]
   Genes: k141_43_3 or k141_52_14

40. Potassium transport in via proton symport (periplasm)
   H+ [periplasm] + Potassium [periplasm] → H+ [cytosol] + Potassium [cytosol]
   Genes: k141_49_138 or k141_5_36 or (k141_49_138 and k141_5_36)

41. Manganese (Mn+2) transport out via proton antiport (periplasm)
   H+ [periplasm] + Manganese [cytosol] → H+ [cytosol] + Manganese [periplasm]
   Genes: k141_75_310

42. Manganese transport in via permease (no H+)
   Manganese [periplasm] → Manganese [cytosol]
   Genes: k141_24_57

43. Manganese Mn2 transport via ABC system periplasm, EC 3.6.3.35
   ATP [cytosol] + H2O [cytosol] + Manganese [periplasm] → ADP [cytosol] + H+ [cytosol] + Manganese [cytosol] + Phosphate [cytosol]
   Genes: k141_49_203 or k141_72_79 or (k141_43_112 and k141_49_143) or (k141_49_143 and k141_49_203)

44. Nickle (Ni+2) ABC transporter (periplasm), EC 3.6.3.24
   ATP [cytosol] + H2O [cytosol] + Nickel [cytosol] → ADP [cytosol] + H+ [cytosol] + Nickel [periplasm] + Phosphate [cytosol]
   Genes: k141_75_146 or k141_75_251

45. Nickel (+2) transport in via permease (no H+)
   Nickel [periplasm] → Nickel [cytosol]
   Genes: k141_14_157

46. Nickle (Ni+2) transport out via proton antiport (periplasm)
   H+ [periplasm] + Nickel [cytosol] → H+ [cytosol] + Nickel [periplasm]
   Genes: k141_75_310

47. Nickel transport via ABC system (uptake, periplasm), EC 3.6.3.24
   ATP [cytosol] + H2O [cytosol] + Nickel [periplasm] → ADP [cytosol] + H+ [cytosol] + Nickel [cytosol] + Phosphate [cytosol]
   Genes: k141_37_70 or k141_78_2

48. Zinc (Zn+2) ABC transporter, efflux (periplasm), EC 3.6.3.5
   ATP [cytosol] + H2O [cytosol] + Zinc [cytosol] → ADP [cytosol] + H+ [cytosol] + Phosphate [cytosol] + Zinc [periplasm]
   Genes: k141_75_146 or k141_75_251

49. Zinc transport in via permease (no H+)
   Zinc [periplasm] → Zinc [cytosol]
   Genes: k141_24_57

50. Zinc (Zn+2) transport out via proton antiport (periplasm)
   H+ [periplasm] + Zinc [cytosol] → H+ [cytosol] + Zinc [periplasm]
   Genes: k141_75_310

51. Zinc (Zn+2) transport via ABC system (periplasm), EC 3.6.3.5
   ATP [cytosol] + H2O [cytosol] + Zinc [periplasm] → ADP [cytosol] + H+ [cytosol] + Phosphate [cytosol] + Zinc [cytosol]
   Genes: k141_49_203 or k141_72_79 or (k141_49_143 and k141_49_203)

Subsystem: Inorganic Ion Transport and Metabolism